Organism: Mus musculus
Category: Metabolite Pathway / Metabolic
Propagated by homology from SMP0039342

Steps:
1. NADH + Dihydroxyacetone phosphate + Hydrogen Ion => NAD + Glycerol 3-phosphate; enzyme: Glycerol-3-phosphate dehydrogenase [NAD(+)], cytoplasmic (Gpd1)
2. Anteisopentacosanoyl-CoA + Glycerol 3-phosphate => Coenzyme A + LPA(a-25:0/0:0); enzyme: Glycerol-3-phosphate acyltransferase 1, mitochondrial (Gpam)
3. Transport: LPA(a-25:0/0:0) [Mitochondrial Outer Membrane] => LPA(a-25:0/0:0) [Endoplasmic Reticulum Membrane]
4. LPA(a-25:0/0:0) + Isotetradecanoyl-CoA => Coenzyme A + PA(a-25:0/i-14:0); enzyme: 1-acyl-sn-glycerol-3-phosphate acyltransferase beta (Agpat2)
5. Water + PA(a-25:0/i-14:0) => DG(a-25:0/i-14:0/0:0) + Phosphate; enzyme: Phosphatidate phosphatase LPIN1 (Lpin1)
6. Isoheneicosanoyl-CoA + DG(a-25:0/i-14:0/0:0) => Coenzyme A + TG(a-25:0/i-14:0/i-21:0); enzyme: Diacylglycerol O-acyltransferase 1 (Dgat1)

Linked pathways:
Glycolysis via Dihydroxyacetone phosphate

Proteins:
Diacylglycerol O-acyltransferase 1 (Dgat1, Q9Z2A7); Glycerol-3-phosphate acyltransferase 1, mitochondrial (Gpam, Q61586); Phosphatidate phosphatase LPIN1 (Lpin1, Q91ZP3); 1-acyl-sn-glycerol-3-phosphate acyltransferase beta (Agpat2, Q8K3K7); Glycerol-3-phosphate dehydrogenase [NAD(+)], cytoplasmic (Gpd1, P13707)

Metabolites:
Anteisopentacosanoyl-CoA; Coenzyme A; DG(a-25:0/i-14:0/0:0); Dihydroxyacetone phosphate; Glycerol 3-phosphate; Hydrogen Ion; Isoheneicosanoyl-CoA; Isotetradecanoyl-CoA; LPA(a-25:0/0:0); NAD; NADH; PA(a-25:0/i-14:0); Phosphate; TG(a-25:0/i-14:0/i-21:0); Water

Summary:
A triglyceride (TG, triacylglycerol, TAG, or triacylglyceride) is an ester derived from glycerol and three fatty acids. Triglycerides are the main constituents of body fat in humans and other animals, as well as vegetable fat. They are also present in the blood to enable the bidirectional transference of adipose fat and blood glucose from the liver, and are a major component of human skin oils (Wikipedia). De novo biosynthesis of triglycerides is also known as the phosphatidic acid pathway, and it is mainly associated with the liver and adipose tissue. All membrane-localized enzymes are coloured dark green in the image. First, dihydroxyacetone phosphate (or glycerone phosphate) from glycolysis is used by the cytosolic enzyme glycerol-3-phosphate dehydrogenase [NAD(+)] to synthesize sn-glycerol 3-phosphate. Second, the mitochondrial outer membrane enzyme glycerol-3-phosphate acyltransferase esterifies an acyl-group to the sn-1 position of sn-glycerol 3-phosphate to form 1-acyl-sn-glycerol 3-phosphate (lysophosphatidic acid or LPA). The next three steps are localized to the endoplasmic reticulum membrane. The enzyme 1-acyl-sn-glycerol-3-phosphate acyltransferase converts LPA into phosphatidic acid (1,2-diacyl-sn-glycerol 3-phosphate) by esterifying an acyl-group to the sn-2 position of the glycerol backbone. Next, magnesium-dependent phosphatidate phosphatase catalyzes the conversion of phosphatidic acid into diacylglycerol. Last, the enzyme diacylglycerol O-acyltransferase synthesizes triacylglycerol from diacylglycerol and a fatty acyl-CoA.

References:
PMID 8944226, PMID 3027100, PMID 3755721, PMID 3015943, PMID 11792863, PMID 11138012, PMID 16141072

Pathway: De Novo Triacylglycerol Biosynthesis TG(a-25:0/i-14:0/i-21:0) (SMP0103584, PW104624)